One subsystem of 265669.9 (emmamglass/PATHGENN), a genome-scale metabolic model of Listeria monocytogenes serotype 4b str. F2365: 3 reactions and 17 genes.
The model file names no subsystems; reactions are grouped by the subsystem or pathway that their identifiers have in BiGG, VMH, KEGG or MetaCyc, so a group may be only a fragment of its pathway.
Gene identifiers with a prefix, such as lmf:LMOf2365_1083, appear to be sequence matches in KEGG and can belong to other species.

1. Myo-Inositol-1(Or 4)-Monophosphatase, EC 3.1.3.25
   Inositol 3-phosphate + H2O → Phosphate + L-Inositol  (cytosol)
   Genes: lmf:LMOf2365_1083 or eat:EAT1b_2794

2. myo-Inositol:NAD+ 2-oxidoreductase, EC 1.1.1.18
   NAD + L-Inositol ⇌ 2-Inosose + NADH + H+  (cytosol)
   Genes: rbz:B9057_15570

3. Hexokinase, EC 2.7.1.1, 2.7.1.2
   D-Glucose + ATP ⇌ ADP + H+ + D-glucose-6-phosphate  (cytosol)
   Genes: lmot:LMOSLCC2540_0038 or aqt:FN924_15425 or rdp:RD2015_3675 or bgl:bglu_1g08040 or gym:GYMC10_4090 or miu:ABE85_02535 or lch:Lcho_3330 or cbe:Cbei_4565 or bce:BC0441 or myl:C3E77_01360 or ptx:ABW99_20025 or lmf:LMOf2365_1356 or roc:HF520_01695 or masw:AM586_23275

Subsystem: Streptomycin biosynthesis